cholesterol degradation to androstenedione II (cholesterol dehydrogenase) in an organism or community that the file does not name
Subsystem of filtered-Reactions.tbl (DriesClose/Validation-PaRMMoSaHN), a genome-scale metabolic model of an organism or community that the file does not name. It holds 19 reactions and 2 genes.

1. Succinyl-CoA:acetyl-CoA C-acyltransferase, EC 2.3.1.9, 2.3.1.16
   CoA + 3-Oxoadipyl-CoA => Acetyl-CoA + Succinyl-CoA  (cytosol)
   Genes: HFBJIN_02335 or HFBJIN_18645

2. acetyl-CoA:propanoyl-CoA 2-C-acetyltransferase, EC 2.3.1.9, 2.3.1.16
   Acetyl-CoA + Propionyl-CoA <=> CoA + 2-Methylacetoacetyl-CoA  (cytosol)
   Genes: HFBJIN_02335 or HFBJIN_18645

3. butanoyl-CoA:acetyl-CoA C-butanoyltransferase, EC 2.3.1.9, 2.3.1.16
   Acetyl-CoA + Butyryl-CoA <=> CoA + 3-Oxohexanoyl-CoA  (cytosol)
   Genes: HFBJIN_02335 or HFBJIN_18645

4. Octanoyl-CoA:acetyl-CoA C-acyltransferase, EC 2.3.1.9, 2.3.1.16
   Acetyl-CoA + Octanoyl-CoA <=> CoA + 3-Oxodecanoyl-CoA  (cytosol)
   Genes: HFBJIN_02335 or HFBJIN_18645

5. myristoyl-CoA:acetylCoA C-myristoyltransferase, EC 2.3.1.9, 2.3.1.16
   Acetyl-CoA + Myristoyl-CoA <=> CoA + 3-Oxopalmitoyl-CoA  (cytosol)
   Genes: HFBJIN_02335 or HFBJIN_18645

6. Decanoyl-CoA:acetyl-CoA C-acyltransferase, EC 2.3.1.9, 2.3.1.16
   Acetyl-CoA + Decanoyl-CoA <=> CoA + 3-Oxododecanoyl-CoA  (cytosol)
   Genes: HFBJIN_02335 or HFBJIN_18645

7. Hexanoyl-CoA:acetyl-CoA C-acyltransferase, EC 2.3.1.9, 2.3.1.16
   Acetyl-CoA + Hexanoyl-CoA <=> CoA + 3-Oxooctanoyl-CoA  (cytosol)
   Genes: HFBJIN_02335 or HFBJIN_18645

8. rxn03796, EC 2.3.1.9, 2.3.1.16
   CoA + Benzoyl acetyl-CoA <=> H+ + Acetyl-CoA + Benzoyl-CoA  (cytosol)
   Genes: HFBJIN_02335 or HFBJIN_18645

9. Acyl-CoA:acetyl-CoA C-acyltransferase, EC 2.3.1.9, 2.3.1.16
   Acetyl-CoA + Acyl-CoA <=> CoA + 3-Oxoacyl-CoA  (cytosol)
   Genes: HFBJIN_02335 or HFBJIN_18645

10. Lauroyl-CoA:acetyl-CoA C-acyltransferase, EC 2.3.1.9, 2.3.1.16
   Acetyl-CoA + Lauroyl-CoA <=> CoA + 3-Oxotetradecanoyl-CoA  (cytosol)
   Genes: HFBJIN_02335 or HFBJIN_18645

11. rxn07681, EC 2.3.1.9, 2.3.1.16
   Acetyl-CoA + OPC6-CoA <=> CoA + 3-Oxo-OPC8-CoA  (cytosol)
   Genes: HFBJIN_02335 or HFBJIN_18645

12. rxn07685, EC 2.3.1.9, 2.3.1.16
   Acetyl-CoA + OPC4-CoA <=> CoA + 3-Oxo-OPC6-CoA  (cytosol)
   Genes: HFBJIN_02335 or HFBJIN_18645

13. rxn07689, EC 2.3.1.9, 2.3.1.16
   Acetyl-CoA + (+)-7-Isojasmonic acid CoA <=> CoA + 3-Oxo-OPC4-CoA  (cytosol)
   Genes: HFBJIN_02335 or HFBJIN_18645

14. rxn07727, EC 2.3.1.9, 2.3.1.16
   Acetyl-CoA + (4Z,7Z,10Z,13Z,16Z,19Z)-Docosahexaenoyl-CoA <=> CoA + (6Z,9Z,12Z,15Z,18Z,21Z)-3-Oxotetracosahexa-6,9,12,15,18,21-enoyl-CoA  (cytosol)
   Genes: HFBJIN_02335 or HFBJIN_18645

15. rxn07743, EC 2.3.1.9, 2.3.1.16
   Acetyl-CoA + (4Z,7Z,10Z,13Z,16Z)-Docosapentaenoyl-CoA <=> CoA + (6Z,9Z,12Z,15Z,18Z)-3-Oxotetracosapenta-6,9,12,15,18-enoyl-CoA  (cytosol)
   Genes: HFBJIN_02335 or HFBJIN_18645

16. 7-methyl-3-oxo-6-octenoyl-CoA:acetyl-CoA C-acyltransferase, EC 2.3.1.9, 2.3.1.16
   CoA + 7-Methyl-3-oxo-6-octenoyl-CoA <=> Acetyl-CoA + 5-Methylhex-4-enoyl-CoA  (cytosol)
   Genes: HFBJIN_02335 or HFBJIN_18645

17. 3-methylcrotonyl-CoA:acetyl-CoA C-acyltransferase, EC 2.3.1.9, 2.3.1.16
   CoA + 5-Methyl-3-oxo-4-hexenoyl-CoA <=> H+ + Acetyl-CoA + Dimethylacryloyl-CoA  (cytosol)
   Genes: HFBJIN_02335 or HFBJIN_18645

18. acetyl-CoA C-acyltransferase, putative / 3-ketoacyl-CoA thiolase, putative, EC 2.3.1.9, 2.3.1.16
   CoA + 3alpha,7alpha-Dihydroxy-5beta-24-oxocholestanoyl-CoA => Propionyl-CoA + Chenodeoxyglycocholoyl-CoA  (cytosol)
   Genes: HFBJIN_02335 or HFBJIN_18645

19. 3-ketoacyl-CoA thiolase, EC 2.3.1.9, 2.3.1.16
   CoA + 3-Oxostearoyl-CoA => H+ + Acetyl-CoA + Palmitoyl-CoA  (cytosol)
   Genes: HFBJIN_02335 or HFBJIN_18645

Genes: HFBJIN_02335, HFBJIN_18645